MG1363_20190628 (pcLactis): Transport without gpr
Organism: Lactococcus cremoris subsp. cremoris MG1363
56 reactions and 10 genes.

1. folate transport via proton simport (FOLt)
   Folate [extracellular space] + H [extracellular space] <-> H [cytosol] + Folate [cytosol]

2. R R butanediol transport inout via diffusion reversible (BTDt_RR)
   R R 2 3 Butanediol [cytosol] <-> R R 2 3 Butanediol [extracellular space]

3. thiamine transport via ABC system (THMabc)
   H2O [cytosol] + ATP [cytosol] + Thiamin [extracellular space] -> Thiamin [cytosol] + Phosphate [cytosol] + ADP [cytosol] + H [cytosol]
   Genes: thiT [llmg_0334] and ecfA1 [llmg_0287] and ecfA2 [llmg_0288] and ecfT [llmg_0289]

4. L tryptophan transport inout via proton symport (TRPt2r)
   L_Tryptophan [extracellular space] + H [extracellular space] <-> H [cytosol] + L_Tryptophan [cytosol]

5. diacetyl diffusion (DIACTt)
   Diacetyl [cytosol] <-> Diacetyl [extracellular space]

6. deoxyribose transport in via proton symporter (DRIBt2)
   H [extracellular space] + Deoxyribose [extracellular space] -> Deoxyribose [cytosol] + H [cytosol]

7. Orotic acid transport inout via proton symporter (OROATP)
   H [extracellular space] + Orotate [extracellular space] <-> Orotate [cytosol] + H [cytosol]

8. ethanol transport inout via diffusion (ETOHt)
   Ethanol [extracellular space] <-> Ethanol [cytosol]

9. Dihydroxyacetone transport via facilitated diffusion (DHAt)
   Dihydroxyacetone [extracellular space] <-> Dihydroxyacetone [cytosol]

10. L glutamate 5 semialdehyde dehydratase spontaneous (G5SADs)
   L Glutamate 5 semialdehyde <-> H2O + H + 1 Pyrroline 5 carboxylate  (cytosol)

11. L proline transport out via proton antiport (PROt3)
   L_Proline [cytosol] + H [extracellular space] -> H [cytosol] + L_Proline [extracellular space]

12. 3 methylbutanoic acid transport H symport (3MBAt6)
   H [cytosol] + 3 methylbutanoic acid [cytosol] <-> 3 methylbutanoic acid [extracellular space] + H [extracellular space]

13. L phenylalanine transport inout via proton symport (PHEt2r)
   L_Phenylalanine [extracellular space] + H [extracellular space] <-> H [cytosol] + L_Phenylalanine [cytosol]

14. Formate transport in via proton symport (FORt2)
   Formate [extracellular space] + H [extracellular space] <-> H [cytosol] + Formate [cytosol]
   Genes: fdhC [llmg_1551]

15. L serine transport inout via proton symport (SERt2r)
   H [extracellular space] + L_Serine [extracellular space] <-> L Serine [cytosol] + H [cytosol]

16. 2 methylbutanoic acid transport H symport (2MBAt6)
   H [cytosol] + 2 methyl butanoic acid [cytosol] <-> 2 methyl butanoic acid [extracellular space] + H [extracellular space]

17. CO2 transport out via diffusion (CO2t)
   CO2 [extracellular space] <-> CO2 [cytosol]

18. 2 hydroxy 3 methylpentanoate transport (2H3MPt)
   2 hydroxy 3 methyl pentanoate [cytosol] + H [cytosol] -> H [extracellular space] + 2 hydroxy 3 methyl pentanoate [extracellular space]

19. H2O transport via diffusion (H2Ot)
   H2O [extracellular space] <-> H2O [cytosol]

20. L threonine transport inout via proton symporter (THRt2r)
   H [extracellular space] + L_Threonine [extracellular space] <-> L_Threonine [cytosol] + H [cytosol]

21. thymidine transport in via proton symport (THMDt2)
   H [extracellular space] + Thymidine [extracellular space] -> Thymidine [cytosol] + H [cytosol]

22. maltose transport via ABC system (MALTabc), EC 3.6.3.19
   H2O [cytosol] + Maltose [extracellular space] + ATP [cytosol] -> Phosphate [cytosol] + ADP [cytosol] + H [cytosol] + Maltose [cytosol]
   Genes: malF [llmg_0738] and malE [llmg_0739] and malG [llmg_0737]

23. L aspartate transport in via proton symport (ASPt2r)
   L_Aspartate [extracellular space] + H [extracellular space] <-> L_Aspartate [cytosol] + H [cytosol]

24. L 2 hydroxyisocaproate transport H symport (2hxict6)
   H [cytosol] + L 2 hydroxyisocaproate [cytosol] -> L 2 hydroxyisocaproate [extracellular space] + H [extracellular space]

25. 2 methylbutanal transport (2MBALDt)
   2_Methylbutanal [cytosol] <-> 2_Methylbutanal [extracellular space]

26. Riboflavin transport in via proton symport (RIBFLVt2)
   Riboflavin [extracellular space] + H [extracellular space] -> H [cytosol] + Riboflavin [cytosol]
   Genes: ribU [llmg_1195]

27. phenylethylalcohol transport (2PHETOHt)
   Phenylethyl_alcohol [extracellular space] <-> Phenylethyl_alcohol [cytosol]

28. L cysteine transport in via proton symport (CYSt2r)
   L_Cysteine [extracellular space] + H [extracellular space] -> L_Cysteine [cytosol] + H [cytosol]

29. L asparagine transport in via proton symport (ASNt2r)
   H [extracellular space] + L_Asparagine [extracellular space] -> L_Asparagine [cytosol] + H [cytosol]

30. L isoeucine transport inout via proton symport (ILEt2r)
   L_Isoleucine [extracellular space] + H [extracellular space] <-> L_Isoleucine [cytosol] + H [cytosol]
   Genes: brnQ [llmg_0650]

31. L arginine transport in via proton symport (ARGt2r)
   L_Arginine [extracellular space] + H [extracellular space] -> H [cytosol] + L_Arginine [cytosol]

32. benzaldehyde transport (BZALt)
   Benzaldehyde [cytosol] <-> Benzaldehyde [extracellular space]

33. L leucine transport inout via proton symport (LEUt2r)
   H [extracellular space] + L_Leucine [extracellular space] <-> L_Leucine [cytosol] + H [cytosol]
   Genes: brnQ [llmg_0650]

34. ribose transport in via proton symporter (RIBt2)
   D_Ribose [extracellular space] + H [extracellular space] -> H [cytosol] + D_Ribose [cytosol]

35. R acetoin diffusion (ACTNdiff)
   R Acetoin [extracellular space] <-> R Acetoin [cytosol]

36. inosine transport in via proton symport reversible (INSt2_copy1)
   Inosine [extracellular space] + H [extracellular space] <-> H [cytosol] + Inosine [cytosol]

37. phenylacetaldehyde transport (PACALDt)
   Phenylacetaldehyde [cytosol] <-> Phenylacetaldehyde [extracellular space]

38. acetate transport inout via proton symport (ACt2r)
   H [extracellular space] + Acetate [extracellular space] <-> Acetate [cytosol] + H [cytosol]

39. adenine transport via proton symport reversible (ADEt2)
   H [extracellular space] + Adenine [extracellular space] <-> Adenine [cytosol] + H [cytosol]

40. succinate transporter inout via proton symport (SUCCt2r)
   Succinate [extracellular space] + H [extracellular space] <-> H [cytosol] + Succinate [cytosol]

41. L histidine transport in via proton symport (HISt2r)
   L_Histidine [extracellular space] + H [extracellular space] -> L_Histidine [cytosol] + H [cytosol]

42. L valine transport inout via proton symport (VALt2r)
   L_Valine [extracellular space] + H [extracellular space] <-> H [cytosol] + L_Valine [cytosol]
   Genes: brnQ [llmg_0650]

43. acetaldehyde reversible transport (ACALDt)
   Acetaldehyde [extracellular space] <-> Acetaldehyde [cytosol]

44. 2 methylpropanoic acid transport H symport (2MPAt6)
   2 methylpropanoic acid [cytosol] + H [cytosol] <-> H [extracellular space] + 2 methylpropanoic acid [extracellular space]

45. h2s transport via diffusion (H2St1)
   Hydrogen_sulfide [cytosol] <-> Hydrogen_sulfide [extracellular space]

46. Nicotinic acid uptake (NACt)
   Nicotinate [extracellular space] -> Nicotinate [cytosol]

47. para aminobenzoic acid transport (4ABZt)
   4_Aminobenzoate [cytosol] <-> 4_Aminobenzoate [extracellular space]

48. L tyrosine transport inout via proton symport (TYRt2r)
   L_Tyrosine [extracellular space] + H [extracellular space] <-> H [cytosol] + L_Tyrosine [cytosol]

49. 2 hydroxy 3 methylbutanoate transport (2H3MBt)
   H [cytosol] + 2 hydroxy 3 methyl butanoate [cytosol] -> 2 hydroxy 3 methyl butanoate [extracellular space] + H [extracellular space]

50. O2 transport in via diffusion (O2t)
   O2 [extracellular space] <-> O2 [cytosol]

51. 3 methylbutanal transport (3MBALDt)
   3_methylbutanal [cytosol] <-> 3_methylbutanal [extracellular space]

52. N acetyl D mannosamine transport via PTS (ACMANApts)
   Phosphoenolpyruvate [cytosol] + N Acetyl D mannosamine [extracellular space] -> Pyruvate [cytosol] + N Acetyl D mannosamine 6 phosphate [cytosol]

53. L lactate reversible transport via proton symport (L_LACt2r)
   L_Lactate [extracellular space] + H [extracellular space] <-> H [cytosol] + L-Lactate [cytosol]

54. Pantothenate reversible transport via proton symport (PNTOt2)
   R Pantothenate [extracellular space] + H [extracellular space] <-> H [cytosol] + R Pantothenate [cytosol]

55. citrate transport out via proton antiport (CITt3)
   Citrate [cytosol] + H [extracellular space] -> Citrate [extracellular space] + H [cytosol]

56. citrate transport in via proton symport (CITt2r)
   Citrate [extracellular space] + H [extracellular space] -> H [cytosol] + Citrate [cytosol]

Genes: thiT, ecfA1, ecfA2, ecfT, fdhC, malF, malE, malG, ribU, brnQ